Pyridoxin (Vitamin B6) Biosynthesis in Burkholderia cepacia
Subsystem of Burkholderia cepacia R1808 SEED model (ModelSEED/ProjectNotebooks), a genome-scale metabolic model of Burkholderia cepacia. It holds 9 reactions and 7 genes.

1. ATP:pyridoxal 5'-phosphotransferase (rxn00124), EC 2.7.1.35
   ATP + Pyridoxal ⇌ ADP + Pyridoxal phosphate  (cytosol)
   Genes: peg.4698 or peg.6204

2. D-erythrose 4-phosphate:NAD+ oxidoreductase (rxn01331), EC 1.2.1.72
   H2O + NAD + D-Erythrose4-phosphate ⇌ NADH + 2 H+ + 4-Phosphoerythronate  (cytosol)
   Genes: peg.3725

3. ATP:pyridoxal 5'-phosphotransferase (rxn01807), EC 2.7.1.35
   ATP + PM ⇌ ADP + Pyridoxamine phosphate  (cytosol)
   Genes: peg.4698 or peg.6204

4. Pyridoxamine-5'-phosphate:oxygen oxidoreductase (deaminating) (rxn00208), EC 1.4.3.5
   H2O + O2 + Pyridoxamine phosphate → NH3 + Pyridoxal phosphate + H2O2  (cytosol)
   Genes: peg.6443

5. ATP:pyridoxal 5'-phosphotransferase (rxn01396), EC 2.7.1.35
   ATP + Pyridoxol ⇌ ADP + Pyridoxine phosphate  (cytosol)
   Genes: peg.4698 or peg.6204

6. Pyridoxine 5-phosphate:oxygen oxidoreductase (deaminating) (rxn00209), EC 1.4.3.5
   O2 + Pyridoxine phosphate → Pyridoxal phosphate + H2O2  (cytosol)
   Genes: peg.6443

7. O-Phospho-4-hydroxy-L-threonine:2-oxoglutarate aminotransferase (rxn03445), EC 2.6.1.52
   2-Oxoglutarate + 4-(Phosphonooxy)-threonine ⇌ L-Glutamate + 2-Oxo-3-hydroxy-4-phosphobutanoate  (cytosol)
   Genes: peg.2569

8. pyridoxine 5'-phosphate synthase (rxn04070), EC 2.6.99.2
   1-deoxy-D-xylulose5-phosphate + 3-Amino-2-oxopropyl phosphate → 2 H2O + Phosphate + 2 H+ + Pyridoxine phosphate  (cytosol)
   Genes: peg.4669

9. NAD-dependent threonine 4-phosphate dehydrogenase (rxn03951), EC 1.1.1.262
   NAD + 4-(Phosphonooxy)-threonine ⇌ NADH + H+ + 2-Amino-3-oxo-4-phosphonooxybutyrate  (cytosol)
   Genes: peg.2356